Model Exported from COBRA Toolbox (emilpaulitz/PCM): MetaCyc:UDP-alpha-D-glucose biosynthesis
Organism: an organism or community that the file does not name
6 reactions and 2 genes.

1. Phosphoglucomutase (PGM_h), EC 5.4.2.2
   beta-D-glucose 6-phosphate + 0.0395638 prot_G01280 → Glucose 1-phosphate  (chloroplast)
   Genes: ATBla_1_5G50610

2. Phosphoglucomutase (reversible) (PGM_h_REV), EC 5.4.2.2
   Glucose 1-phosphate + 0.11664 prot_G01280 → beta-D-glucose 6-phosphate  (chloroplast)
   Genes: ATBla_1_5G50610

3. alpha-D-glucose 1,6-phosphomutase (R08639), EC 5.4.2.2
   2 H+, proton + Glucose 1-phosphate + 0.11664 prot_G01280 → D-Glucose 6-phosphate  (chloroplast)
   Genes: ATBla_1_5G50610

4. alpha-D-glucose 1,6-phosphomutase (reversible) (R08639_REV), EC 5.4.2.2
   D-Glucose 6-phosphate + 0.0395638 prot_G01280 → 2 H+, proton + Glucose 1-phosphate  (chloroplast)
   Genes: ATBla_1_5G50610

5. UDPG pyrophosphorylase (UGPase_h), EC 2.7.7.9
   Uridine triphosphate + H+, proton + Glucose 1-phosphate + 0.0364943 prot_G00715 → Diphosphate, Pyrophosphate + UDP-Glucose  (chloroplast)
   Genes: ATBla_1_3G51550

6. UDPG pyrophosphorylase (reversible) (UGPase_h_REV), EC 2.7.7.9
   Diphosphate, Pyrophosphate + UDP-Glucose + 0.0364943 prot_G00715 → Uridine triphosphate + H+, proton + Glucose 1-phosphate  (chloroplast)
   Genes: ATBla_1_3G51550

Genes: ATBla_1_5G50610, ATBla_1_3G51550